# De Novo Triacylglycerol Biosynthesis TG(18:1(11Z)/18:0/22:6(4Z,7Z,10Z,13Z,16Z,19Z)) (SMP0021725, PW022600)

Organism: Homo sapiens
Category: Metabolite Pathway / Metabolic

## Description
A triglyceride (TG, triacylglycerol, TAG, or triacylglyceride) is an ester derived from glycerol and three fatty acids. Triglycerides are the main constituents of body fat in humans and other animals, as well as vegetable fat. They are also present in the blood to enable the bidirectional transference of adipose fat and blood glucose from the liver, and are a major component of human skin oils. (Wikipedia) De novo biosynthesis of triglycerides is also known as the phosphatidic acid pathway, and it is mainly associated with the liver and adipose tissue. All membrane-localized enzymes are coloured dark green in the image. First, dihydroxyacetone phosphate (or glycerone phosphate) from glycolysis is used by the cytosolic enzyme glycerol-3-phosphate dehydrogenase [NAD(+)] to synthesize sn-glycerol 3-phosphate. Second, the mitochondrial outer membrane enzyme glycerol-3-phosphate acyltransferase esterifies an acyl-group to the sn-1 position of sn-glycerol 3-phosphate to form 1-acyl-sn-glycerol 3-phosphate (lysophosphatidic acid or LPA). The next three steps are localized to the endoplasmic reticulum membrane. The enzyme 1-acyl-sn-glycerol-3-phosphate acyltransferase converts LPA into phosphatidic acid (1,2-diacyl-sn-glycerol 3-phosphate) by esterifying an acyl-group to the sn-2 position of the glycerol backbone. Next, magnesium-dependent phosphatidate phosphatase catalyzes the conversion of phosphatidic acid into diacylglycerol. Last, the enzyme diacylglycerol O-acyltransferase synthesizes triacylglycerol from diacylglycerol and a fatty acyl-CoA.

## Reactions
1. NADH + Dihydroxyacetone phosphate + Hydrogen Ion => NAD + Glycerol 3-phosphate; catalyst: Glycerol-3-phosphate dehydrogenase [NAD(+)], cytoplasmic (GPD1)
2. Glycerol 3-phosphate + cis-Vaccenoyl-CoA => Coenzyme A + LPA(18:1(11Z)/0:0); catalyst: Glycerol-3-phosphate acyltransferase 1, mitochondrial (GPAM)
3. Stearoyl-CoA + LPA(18:1(11Z)/0:0) => Coenzyme A + PA(18:1(11Z)/18:0); catalyst: 1-acyl-sn-glycerol-3-phosphate acyltransferase alpha (AGPAT1)
4. Water + PA(18:1(11Z)/18:0) => DG(18:1(11Z)/18:0/0:0) + Phosphate; catalyst: Phosphatidate phosphatase LPIN1 (LPIN1)
5. Docosahexaenoyl-CoA + DG(18:1(11Z)/18:0/0:0) => Coenzyme A + TG(18:1(11Z)/18:0/22:6(4Z,7Z,10Z,13Z,16Z,19Z)); catalyst: Diacylglycerol O-acyltransferase 1 (DGAT1)

## Linked pathways
Glycolysis via Dihydroxyacetone phosphate

## Proteins
Glycerol-3-phosphate acyltransferase 1, mitochondrial (GPAM, Q9HCL2); Glycerol-3-phosphate dehydrogenase [NAD(+)], cytoplasmic (GPD1, P21695); 1-acyl-sn-glycerol-3-phosphate acyltransferase alpha (AGPAT1, Q99943); Diacylglycerol O-acyltransferase 1 (DGAT1, O75907); Phosphatidate phosphatase LPIN1 (LPIN1, Q14693)

## Metabolites
Coenzyme A; DG(18:1(11Z)/18:0/0:0); Dihydroxyacetone phosphate; Docosahexaenoyl-CoA; Glycerol 3-phosphate; Hydrogen Ion; LPA(18:1(11Z)/0:0); NAD; NADH; PA(18:1(11Z)/18:0); Phosphate; Stearoyl-CoA; TG(18:1(11Z)/18:0/22:6(4Z,7Z,10Z,13Z,16Z,19Z)); Water; cis-Vaccenoyl-CoA

## References
PMID 18238778, PMID 21873652, PMID 16214399, PMID 8944226, PMID 24549054, PMID 7772607, PMID 14702039, PMID 17974005